One subsystem of iML1515 (Training Subset) (meilerlab/ChemGIME), a genome-scale metabolic model of Escherichia coli str. K-12 substr. MG1655: 9 reactions and 8 genes.
The model file names no subsystems; reactions are grouped by the subsystem or pathway that their identifiers have in BiGG, VMH, KEGG or MetaCyc, so a group may be only a fragment of its pathway.

- ATP + Alpha-D-Ribose 5-phosphate ⇌ AMP + H+ + 5-Phospho-alpha-D-ribose 1-diphosphate in the cytosol. Phosphoribosylpyrophosphate synthetase (EC 2.7.6.1), encoded by prs. MetaNetX MNXR103215.
- 1-(5-Phosphoribosyl)-ATP + H2O → 1-(5-Phosphoribosyl)-AMP + H+ + Diphosphate in the cytosol. Phosphoribosyl-ATP pyrophosphatase (EC 3.6.1.31), encoded by hisI. Rhea 22829, 22828; KEGG R04035; MetaNetX MNXR103155.
- H2O + 1-(5-Phosphoribosyl)-AMP → 1-(5-Phosphoribosyl)-5-[(5-phosphoribosylamino)methylideneamino]imidazole-4-carboxamide in the cytosol. Phosphoribosyl-AMP cyclohydrolase (EC 3.5.4.19), encoded by hisI. Rhea 20049, 20050; KEGG R04037; MetaNetX MNXR103154.
- 1-(5-Phosphoribosyl)-5-[(5-phosphoribosylamino)methylideneamino]imidazole-4-carboxamide ⇌ 5-[(5-phospho-1-deoxyribulos-1-ylamino)methylideneamino]-1-(5-phosphoribosyl)imidazole-4-carboxamide in the cytosol. 1-(5-phosphoribosyl)-5-[(5-phosphoribosylamino)methylideneamino)imidazole-4-carboxamide isomerase (EC 5.3.1.16), encoded by hisA. Rhea 15471, 15472; KEGG R04640; MetaNetX MNXR103169.
- L-Glutamine + 5-[(5-phospho-1-deoxyribulos-1-ylamino)methylideneamino]-1-(5-phosphoribosyl)imidazole-4-carboxamide → 5-Amino-1-(5-Phospho-D-ribosyl)imidazole-4-carboxamide + D-erythro-1-(Imidazol-4-yl)glycerol 3-phosphate + L-Glutamate + H+ in the cytosol. Imidazole-glycerol-3-phosphate synthase (EC 4.1.3.-, 2.4.2.-), encoded by hisH and hisF. Rhea 24796, 24794; KEGG R04558; MetaNetX MNXR100811.
- D-erythro-1-(Imidazol-4-yl)glycerol 3-phosphate → 3-(Imidazol-4-yl)-2-oxopropyl phosphate + H2O in the cytosol. Imidazoleglycerol-phosphate dehydratase (EC 4.2.1.19), encoded by hisB. Rhea 11041, 11043; KEGG R03457; MetaNetX MNXR100813.
- L-Glutamate + 3-(Imidazol-4-yl)-2-oxopropyl phosphate → L-Histidinol phosphate + 2-Oxoglutarate in the cytosol. Histidinol-phosphate transaminase (EC 2.6.1.9), encoded by hisC. Rhea 23747, 23745; KEGG R03243; MetaNetX MNXR95852.
- H2O + L-Histidinol phosphate → L-Histidinol + Phosphate in the cytosol. Histidinol-phosphatase (EC 3.1.3.15), encoded by hisB. Rhea 14466, 14467; KEGG R03013; MetaNetX MNXR100642.
- L-Histidinol + H2O + 2 NAD+ → L-Histidine + 3 H+ + 2 NADH in the cytosol. Histidinol dehydrogenase (EC 1.1.1.23), encoded by hisD. Rhea 20641, 20642; KEGG R01158; MetaNetX MNXR100587.

Subsystem: Histidine metabolism